L_lactis_310 (DriesClose/Validation-PaRMMoSaHN): reductive acetyl coenzyme A pathway I (homoacetogenic bacteria)
Organism: an organism or community that the file does not name
3 reactions and 2 genes.

1. Formate:tetrahydrofolate ligase (ADP-forming), EC 6.3.4.3
   ATP + Formate + Tetrahydrofolate => Phosphate + ADP + 10-Formyltetrahydrofolate  (cytosol)
   Genes: MAHDIM_05765
   KEGG R00943; MetaNetX MNXR99672

2. 5,10-Methenyltetrahydrofolate 5-hydrolase(decyclizing), EC 3.5.4.9
   H2O + 5-10-Methenyltetrahydrofolate <=> H+ + 10-Formyltetrahydrofolate  (cytosol)
   Genes: MAHDIM_05015
   KEGG R01655; MetaNetX MNXR101748

3. 5,10-methylenetetrahydrofolate:NADP+ oxidoreductase, EC 1.5.1.5
   NADP + 5-10-Methylenetetrahydrofolate <=> NADPH + 5-10-Methenyltetrahydrofolate  (cytosol)
   Genes: MAHDIM_05015
   KEGG R01220; MetaNetX MNXR101749